One subsystem of 1502.338 (emmamglass/PATHGENN), a genome-scale metabolic model of Clostridium perfringens: 4 reactions and 5 genes.
The model file names no subsystems; reactions are grouped by the subsystem or pathway that their identifiers have in BiGG, VMH, KEGG or MetaCyc, so a group may be only a fragment of its pathway.
Identifiers like cpf:CPF_1794 are KEGG genes, often of other species, which seem to stand in for this genome's matching genes.

1. 7,8-Diaminononanoate:carbon-dioxide cyclo-ligase, EC 6.3.3.3
   7-8-Diaminononanoate + ATP + CO2 => Dethiobiotin + ADP + Phosphate + 3 H+  (cytosol)
   Genes: cpf:CPF_1794 or sgl:SG1466

2. Pimelyl-[Acyl-Carrier Protein] Methyl Ester Hydrolase, EC 3.1.1.85
   O-[S-(6-methoxycarbonylhexanoyl)pantetheine-4'-phosphoryl]-L-serine(1-) residue + H2O <=> 7-Hydroxy-7-oxoheptanoyl-[acyl-carrier protein] + Methanol  (cytosol)
   Genes: afri:E3E15_04055

3. Biotin:CoA ligase (AMP-forming), EC 6.2.1.11, 6.3.4.10, 6.3.4.11
   BIOT + ATP => Biotinyl-5-AMP + PPi  (cytosol)
   Genes: cpe:CPE0673 or wci:WS105_0555

4. Biotinyl-5'-AMP:apo-[carboxylase] ligase (AMP-forming), EC 6.3.4.10, 6.3.4.11, 6.3.4.15
   Apo-[carboxylase] + Biotinyl-5-AMP <=> AMP + 2 H+ + Holo-[carboxylase]  (cytosol)
   Genes: cpe:CPE0673 or wci:WS105_0555

Genes: cpf:CPF_1794, sgl:SG1466, afri:E3E15_04055, cpe:CPE0673, wci:WS105_0555

Subsystem: Biotin metabolism